# Metabolic pathways - Tolypothrix tenuis (part 6 of 7)
KEGG pathway ttq01100
Organism: Tolypothrix tenuis (Prokaryotes > Bacteria > Cyanobacteriota > Tolypothrix)
Projected from a reference pathway through KEGG orthologs, so not all of it need apply to this organism.

## Further reactions
* Deoxyadenosine <=> Deoxyinosine. Deoxyadenosine + H2O <=> Deoxyinosine + Ammonia (R02556, EC 3.5.4.4). Catalysed by adenosine deaminase: NIES37_21420.
* Methanesulfonic acid <=> Sulfite. Methanesulfonic acid + Reduced FMN + Oxygen <=> FMN + Sulfite + H2O + Formaldehyde (R10206, EC 1.14.14.34, 1.14.14.5). Catalysed by FMN reductase: NIES37_27380; alkanesulfonate monooxygenase: NIES37_27370, NIES37_37150, NIES37_37230, NIES37_65310.
* L-Methionine <=> L-Methionine S-oxide. L-Methionine + Thioredoxin disulfide + H2O <=> L-Methionine S-oxide + Thioredoxin (R02025, EC 1.8.4.14). Catalysed by L-methionine (R)-S-oxide reductase: msrC (NIES37_65620).
* Cob(I)yrinate a,c diamide <=> Adenosyl cobyrinate a,c diamide. Cob(I)yrinate a,c diamide + ATP <=> Adenosyl cobyrinate a,c diamide + Triphosphate (R05220, EC 2.5.1.17). Catalysed by cob(I)alamin adenosyltransferase: NIES37_12100; cob(I)alamin adenosyltransferase: NIES37_19300, NIES37_23530.
* Phytyl diphosphate <=> Geranylgeranyl diphosphate. Geranylgeranyl diphosphate + 3 H+ + 3 NADPH <=> Phytyl diphosphate + 3 NADP+ (R02063, EC 1.3.1.83). Catalysed by geranylgeranyl diphosphate/geranylgeranyl-bacteriochlorophyllide a reductase: NIES37_63310.
* 1-(5'-Phosphoribosyl)-5-amino-4-imidazolecarboxamide <=> 5-Amino-4-imidazolecarboxyamide. 1-(5'-Phosphoribosyl)-5-amino-4-imidazolecarboxamide + Diphosphate <=> 5-Amino-4-imidazolecarboxyamide + 5-Phospho-alpha-D-ribose 1-diphosphate (R04378, EC 2.4.2.7). Catalysed by adenine phosphoribosyltransferase: NIES37_43570.
* Dimethylallyl diphosphate <=> tRNA containing 6-isopentenyladenosine. Dimethylallyl diphosphate + tRNA adenine <=> Diphosphate + tRNA containing 6-isopentenyladenosine (R01122, EC 2.5.1.75). Catalysed by tRNA dimethylallyltransferase: NIES37_62480.
* 3-Methyl-2-oxobutanoic acid <=> L-Valine. L-Valine + Pyruvate <=> 3-Methyl-2-oxobutanoic acid + L-Alanine (R01215, EC 2.6.1.66). Catalysed by valine--pyruvate aminotransferase: avtA (NIES37_63610).
* 2-Oxobutanoate <=> Propanoyl-CoA. 2-Oxobutanoate + CoA <=> Propanoyl-CoA + Formate (R06987, EC 2.3.1.54). Catalysed by formate C-acetyltransferase: NIES37_48210.
* D-Fructose <=> D-Fructose 6-phosphate. ATP + D-Fructose <=> ADP + D-Fructose 6-phosphate (R00760, EC 2.7.1.4). Catalysed by fructokinase: NIES37_24040.
* D-Fructose 1-phosphate <=> Glycerone phosphate. D-Fructose 1-phosphate <=> Glycerone phosphate + D-Glyceraldehyde (R02568, EC 4.1.2.13). Catalysed by fructose-bisphosphate aldolase, class II: NIES37_44330; fructose-bisphosphate aldolase, class I: NIES37_20380.
* beta-D-Glucose <=> beta-D-Glucose 6-phosphate. ATP + beta-D-Glucose <=> ADP + beta-D-Glucose 6-phosphate (R01600, EC 2.7.1.2). Catalysed by glucokinase: NIES37_62810; glucokinase: NIES37_11370, NIES37_42300.
* beta-D-Glucose <=> beta-D-Glucose 6-phosphate. Polyphosphate + beta-D-Glucose <=> Polyphosphate + beta-D-Glucose 6-phosphate (R02187, EC 2.7.1.63). Catalysed by polyphosphate glucokinase: NIES37_28070.
* CTP <=> CMP. CTP + H2O <=> CMP + Diphosphate (R00515, EC 3.6.1.-). Catalysed by nucleoside triphosphate pyrophosphatase: NIES37_21070.
* CMP <=> Cytidine. CMP + H2O <=> Cytidine + Orthophosphate (R00511, EC 3.1.3.5). Catalysed by 5'/3'-nucleotidase: NIES37_47450, NIES37_54290.
* Uracil <=> Cytosine. Cytosine + H2O <=> Uracil + Ammonia (R00974, EC 3.5.4.1). Catalysed by cytosine/creatinine deaminase: NIES37_30520.
* CDP <=> CMP. ATP + CMP <=> ADP + CDP (R00512, EC 2.7.4.25). Catalysed by pantoate ligase / CMP/dCMP kinase: NIES37_35290.
* dCTP <=> dUTP. dCTP + H2O <=> dUTP + Ammonia (R02325, EC 3.5.4.13). Catalysed by dCTP deaminase: NIES37_12110.
* dUDP <=> dUMP. ATP + dUMP <=> ADP + dUDP (R02098, EC 2.7.4.9). Catalysed by dTMP kinase: NIES37_35500.
* Cadaverine <=> 5-Aminopentanal. Cadaverine + H2O + Oxygen <=> 5-Aminopentanal + Ammonia + Hydrogen peroxide (R06740, EC 1.4.3.21). Catalysed by primary-amine oxidase: tynA (NIES37_10230).
* L-Serine <=> 5,10-Methylenetetrahydromethanopterin. L-Serine + 5,6,7,8-Tetrahydromethanopterin <=> 5,10-Methylenetetrahydromethanopterin + Glycine + H2O (R09099, EC 2.1.2.1). Catalysed by glycine hydroxymethyltransferase: NIES37_03070.
* N-Acetyl-D-glucosamine <=> N-Acetyl-D-mannosamine (R01207, EC 5.1.3.8). Catalysed by N-acylglucosamine 2-epimerase: NIES37_12330.
* Chitobiose <=> N-Acetyl-D-glucosamine. Chitobiose + H2O <=> 2 N-Acetyl-D-glucosamine (R00022, EC 3.2.1.52). Catalysed by beta-N-acetylhexosaminidase: NIES37_22230.
* Uroporphyrinogen I <=> Coproporphyrinogen I. Uroporphyrinogen I <=> Coproporphyrinogen I + 4 CO2 (R04972, EC 4.1.1.37). Catalysed by uroporphyrinogen decarboxylase: NIES37_27920.
* Protoporphyrin <=> Magnesium protoporphyrin. ATP + Protoporphyrin + Magnesium cation + H2O <=> ADP + Orthophosphate + Magnesium protoporphyrin + 2 H+ (R03877, EC 6.6.1.1). Catalysed by magnesium chelatase subunit H: NIES37_03870, chlH (NIES37_23900); magnesium chelatase subunit I: NIES37_09470.
* Magnesium protoporphyrin <=> Magnesium protoporphyrin monomethyl ester. S-Adenosyl-L-methionine + Magnesium protoporphyrin <=> S-Adenosyl-L-homocysteine + Magnesium protoporphyrin monomethyl ester (R04237, EC 2.1.1.11). Catalysed by magnesium-protoporphyrin O-methyltransferase: NIES37_06240.
* Links NADPH + Magnesium protoporphyrin monomethyl ester and NADP+ + Divinylprotochlorophyllide. Magnesium protoporphyrin monomethyl ester + 3 NADPH + 3 H+ + 3 Oxygen <=> Divinylprotochlorophyllide + 3 NADP+ + 5 H2O (R10068, EC 1.14.13.81). Catalysed by magnesium-protoporphyrin IX monomethyl ester (oxidative) cyclase: NIES37_40840, NIES37_61450, NIES37_66480.
* Protochlorophyllide <=> Chlorophyllide. Chlorophyllide + NADP+ <=> Protochlorophyllide + NADPH + H+ (R03845, EC 1.3.1.33). Catalysed by protochlorophyllide reductase: NIES37_03180.
* Chlorophyllide <=> Chlorophyll a. Chlorophyllide + Phytyl diphosphate <=> Chlorophyll a + Diphosphate (R06284, EC 2.5.1.62). Catalysed by chlorophyll/bacteriochlorophyll a synthase: chlG (NIES37_02790).
* Protochlorophyllide <=> Chlorophyllide. Chlorophyllide + Oxidized ferredoxin + 2 ADP + 2 Orthophosphate <=> Protochlorophyllide + Reduced ferredoxin + 2 ATP + 2 H2O (R06282, EC 1.3.7.7). Catalysed by light-independent protochlorophyllide reductase subunit L: chlL (NIES37_21620); light-independent protochlorophyllide reductase subunit N: NIES37_21640.
* Divinylprotochlorophyllide <=> Protochlorophyllide. Protochlorophyllide + 2 Oxidized ferredoxin <=> Divinylprotochlorophyllide + 2 Reduced ferredoxin + 2 H+ (R11519, EC 1.3.7.13). Catalysed by 3,8-divinyl protochlorophyllide a 8-vinyl-reductase (ferredoxin): NIES37_04640.
* Heme <=> Heme O. Heme + H2O + trans,trans-Farnesyl diphosphate <=> Heme O + Diphosphate (R07411, EC 2.5.1.141). Catalysed by heme o synthase: NIES37_41540.
* Heme O <=> Heme A. Heme O + H2O + 2 Acceptor <=> Heme A + 2 Reduced acceptor (R07412, EC 1.17.99.9). Catalysed by heme a synthase: NIES37_41530.
* Heme <=> Biliverdin. Heme + 6 Reduced ferredoxin + 3 Oxygen + 6 H+ <=> Biliverdin + Fe2+ + CO + 6 Oxidized ferredoxin + 3 H2O (R11579, EC 1.14.15.20). Catalysed by heme oxygenase (biliverdin-producing, ferredoxin): NIES37_07660, NIES37_32190, NIES37_40830, NIES37_66460.
* Hydroxyproline <=> L-1-Pyrroline-3-hydroxy-5-carboxylate. Hydroxyproline + NAD+ <=> L-1-Pyrroline-3-hydroxy-5-carboxylate + NADH + H+ (R03291, EC 1.5.1.2). Catalysed by pyrroline-5-carboxylate reductase: NIES37_48010.
* Hydroxyproline <=> L-1-Pyrroline-3-hydroxy-5-carboxylate. Hydroxyproline + NADP+ <=> L-1-Pyrroline-3-hydroxy-5-carboxylate + NADPH + H+ (R03293, EC 1.5.1.2). Catalysed by pyrroline-5-carboxylate reductase: NIES37_48010.
* alpha-D-Ribose 1-phosphate <=> D-Ribose 5-phosphate (R01057, EC 5.4.2.2). Catalysed by phosphoglucomutase: NIES37_33230.
* UMP <=> UTP. UTP + H2O <=> UMP + Diphosphate (R00662, EC 3.6.1.-). Catalysed by nucleoside triphosphate pyrophosphatase: NIES37_21070.
* UMP <=> Uridine. UMP + H2O <=> Uridine + Orthophosphate (R00963, EC 3.1.3.5). Catalysed by 5'/3'-nucleotidase: NIES37_47450, NIES37_54290.
* UMP <=> Uracil. UMP + Diphosphate <=> Uracil + 5-Phospho-alpha-D-ribose 1-diphosphate (R00966, EC 2.4.2.9). Catalysed by uracil phosphoribosyltransferase: NIES37_25870, NIES37_45360; pyrimidine operon attenuation protein / uracil phosphoribosyltransferase: NIES37_25630.
* Thiamin diphosphate <=> Thiamin monophosphate. Thiamin diphosphate + H2O <=> Thiamin monophosphate + Orthophosphate (R00615, EC 3.6.1.-). Catalysed by ribosome biogenesis GTPase / thiamine phosphate phosphatase: NIES37_32770.
* Thiamin diphosphate <=> Thiamin triphosphate. Thiamin diphosphate + ADP <=> Thiamin triphosphate + AMP (R11319, EC 2.7.4.3). Catalysed by adenylate kinase: NIES37_12090, NIES37_16500.
* Inositol 1-phosphate <=> myo-Inositol. Inositol 1-phosphate + H2O <=> myo-Inositol + Orthophosphate (R01185, EC 3.1.3.25). Catalysed by myo-inositol-1(or 4)-monophosphatase: NIES37_43430, NIES37_54780.
* 2-Polyprenyl-6-methoxyphenol <=> 2-Polyprenyl-6-methoxy-1,4-benzoquinone. 2-Polyprenyl-6-methoxyphenol + Oxygen <=> 2-Polyprenyl-6-methoxy-1,4-benzoquinone + H2O (R08773, EC 1.14.13.-). Catalysed by 2-octaprenyl-6-methoxyphenol hydroxylase: NIES37_52680.
* Links Ubiquinol and Ubiquinone. 2 Ubiquinol + Oxygen + 4 H+ <=> 2 Ubiquinone + 2 H2O + 4 H+ (R11325, EC 7.1.1.7). Catalysed by cytochrome bd ubiquinol oxidase subunit I: NIES37_15740, NIES37_39350; cytochrome bd ubiquinol oxidase subunit II: NIES37_15730, NIES37_39340.
* L-Aspartate 4-semialdehyde <=> L-Homocysteine. Hydrogen sulfide + L-Aspartate 4-semialdehyde + 2 Reduced ferredoxin + 2 H+ <=> L-Homocysteine + H2O + 2 Oxidized ferredoxin (R12505, EC 2.8.1.16). Catalysed by L-aspartate semialdehyde sulfurtransferase: NIES37_47920; L-aspartate semialdehyde sulfurtransferase ferredoxin: NIES37_66570.
* meso-2,6-Diaminoheptanedioate <=> UDP-N-acetylmuramoyl-L-alanyl-gamma-D-glutamyl-meso-2,6-diaminopimelate. ATP + UDP-N-acetylmuramoyl-L-alanyl-D-glutamate + meso-2,6-Diaminoheptanedioate <=> ADP + Orthophosphate + UDP-N-acetylmuramoyl-L-alanyl-gamma-D-glutamyl-meso-2,6-diaminopimelate (R02788, EC 6.3.2.13). Catalysed by UDP-N-acetylmuramoyl-L-alanyl-D-glutamate--2,6-diaminopimelate ligase: NIES37_58440.
* UDP-N-acetylmuramoyl-L-alanyl-gamma-D-glutamyl-meso-2,6-diaminopimelate <=> UDP-N-acetylmuramoyl-L-alanyl-D-glutamyl-6-carboxy-L-lysyl-D-alanyl-D-alanine. ATP + UDP-N-acetylmuramoyl-L-alanyl-gamma-D-glutamyl-meso-2,6-diaminopimelate + D-Alanyl-D-alanine <=> ADP + Orthophosphate + UDP-N-acetylmuramoyl-L-alanyl-D-glutamyl-6-carboxy-L-lysyl-D-alanyl-D-alanine (R04617, EC 6.3.2.10). Catalysed by UDP-N-acetylmuramoyl-tripeptide--D-alanyl-D-alanine ligase: NIES37_25570.
* UDP-N-acetylmuramoyl-L-alanyl-D-glutamyl-6-carboxy-L-lysyl-D-alanyl-D-alanine <=> Undecaprenyl-diphospho-N-acetylmuramoyl-L-alanyl-D-glutamyl-meso-2,6-diaminopimeloyl-D-alanyl-D-alanine. UDP-N-acetylmuramoyl-L-alanyl-D-glutamyl-6-carboxy-L-lysyl-D-alanyl-D-alanine + di-trans,poly-cis-Undecaprenyl phosphate <=> UMP + Undecaprenyl-diphospho-N-acetylmuramoyl-L-alanyl-D-glutamyl-meso-2,6-diaminopimeloyl-D-alanyl-D-alanine (R05630, EC 2.7.8.13). Catalysed by phospho-N-acetylmuramoyl-pentapeptide-transferase: mraY (NIES37_53570).
* Undecaprenyl-diphospho-N-acetylmuramoyl-L-alanyl-D-glutamyl-meso-2,6-diaminopimeloyl-D-alanyl-D-alanine <=> Undecaprenyl-diphospho-N-acetylmuramoyl-(N-acetylglucosamine)-L-alanyl-D-glutamyl-meso-2,6-diaminopimeloyl-D-alanyl-D-alanine. Undecaprenyl-diphospho-N-acetylmuramoyl-L-alanyl-D-glutamyl-meso-2,6-diaminopimeloyl-D-alanyl-D-alanine + UDP-N-acetyl-alpha-D-glucosamine <=> Undecaprenyl-diphospho-N-acetylmuramoyl-(N-acetylglucosamine)-L-alanyl-D-glutamyl-meso-2,6-diaminopimeloyl-D-alanyl-D-alanine + UDP (R05032, EC 2.4.1.227). Catalysed by UDP-N-acetylglucosamine--N-acetylmuramyl-(pentapeptide) pyrophosphoryl-undecaprenol N-acetylglucosamine transferase: NIES37_22060.
* Sucrose <=> D-Glucose + D-Fructose. Sucrose + H2O <=> D-Fructose + D-Glucose (R00801, EC 3.2.1.20). Catalysed by alpha-glucosidase: NIES37_26380.
* alpha,alpha-Trehalose <=> D-Glucose. alpha,alpha-Trehalose + H2O <=> 2 D-Glucose (R00010, EC 3.2.1.28). Catalysed by alpha,alpha-trehalase: NIES37_28780.
* UDP-glucose <=> Sucrose. UDP-glucose + D-Fructose <=> UDP + Sucrose (R00806, EC 2.4.1.13). Catalysed by sucrose synthase: NIES37_24830, NIES37_64580.
* D-Glucuronolactone <=> D-Glucarate. D-Glucuronolactone + NAD+ + 2 H2O <=> D-Glucarate + NADH + H+ (R02957, EC 1.2.1.3). Catalysed by aldehyde dehydrogenase (NAD+): NIES37_00160, NIES37_42040.
* 2,5-Dioxopentanoate <=> 2-Oxoglutarate. 2,5-Dioxopentanoate + NAD+ + H2O <=> 2-Oxoglutarate + NADH + H+ (R11768, EC 1.2.1.-). Catalysed by alpha-ketoglutaric semialdehyde dehydrogenase: NIES37_22320.
* 5-Dehydro-4-deoxy-D-glucarate <=> 2-Hydroxy-3-oxopropanoate. 5-Dehydro-4-deoxy-D-glucarate <=> Pyruvate + 2-Hydroxy-3-oxopropanoate (R02754, EC 4.1.2.20). Catalysed by 2-dehydro-3-deoxyglucarate aldolase: NIES37_26680.
* Indole-3-acetaldehyde <=> Indole-3-acetate. Indole-3-acetaldehyde + NAD+ + H2O <=> Indole-3-acetate + NADH + H+ (R02678, EC 1.2.1.3). Catalysed by aldehyde dehydrogenase (NAD+): NIES37_00160, NIES37_42040.
* (Indol-3-yl)acetamide <=> Indole-3-acetate. (Indol-3-yl)acetamide + H2O <=> Indole-3-acetate + Ammonia (R03096, EC 3.5.1.4). Catalysed by amidase: NIES37_43920.
* 3-Hydroxyanthranilate <=> Cinnavalininate. 2 3-Hydroxyanthranilate + 4 Oxygen <=> Cinnavalininate + 2 Superoxide + 2 Hydrogen peroxide + 2 H+ (R02670, EC 1.11.1.21, 1.11.1.6). Catalysed by catalase: katE; catalase-peroxidase: NIES37_27280.
* Nicotinate D-ribonucleotide <=> Nicotinate. Nicotinate D-ribonucleotide + Diphosphate + ADP + Orthophosphate <=> Nicotinate + 5-Phospho-alpha-D-ribose 1-diphosphate + ATP + H2O + H+ (R01724, EC 6.3.4.21). Catalysed by nicotinate phosphoribosyltransferase: NIES37_48560.
* Nicotinate D-ribonucleotide <=> Nicotinate D-ribonucleoside. Nicotinate D-ribonucleotide + H2O <=> Nicotinate D-ribonucleoside + Orthophosphate (R03346, EC 3.1.3.5). Catalysed by 5'/3'-nucleotidase: NIES37_47450, NIES37_54290.
* NAD+ <=> NADP+. ATP + NAD+ <=> ADP + NADP+ (R00104, EC 2.7.1.23). Catalysed by NAD+ kinase: NIES37_43330, NIES37_54960.
* NAD+ <=> NADP+. NADPH + NAD+ + H+ <=> NADP+ + NADH + H+ (R13176, EC 7.1.1.1). Catalysed by proton-translocating NAD(P)+ transhydrogenase subunit alpha: NIES37_00210, NIES37_00220, pntA (NIES37_27400); proton-translocating NAD(P)+ transhydrogenase subunit beta: NIES37_00200, NIES37_27390.
* dGDP <=> dGTP. dGTP + Pyruvate <=> dGDP + Phosphoenolpyruvate (R01858, EC 2.7.1.40). Catalysed by pyruvate kinase: NIES37_03740, pykF4, NIES37_63550.
* dGDP <=> dGMP. ATP + dGMP <=> ADP + dGDP (R02090, EC 2.7.4.8). Catalysed by guanylate kinase: NIES37_58020.
* dCDP <=> dCMP. ATP + dCMP <=> ADP + dCDP (R01665, EC 2.7.4.25). Catalysed by pantoate ligase / CMP/dCMP kinase: NIES37_35290.
* L-Alanine <=> Pyruvate. L-Alanine + NAD+ + H2O <=> Pyruvate + Ammonia + NADH + H+ (R00396, EC 1.4.1.1). Catalysed by alanine dehydrogenase: NIES37_30850.
* L-Alanine <=> D-Alanine (R00401, EC 5.1.1.1). Catalysed by alanine racemase: NIES37_43240.
* 4-Guanidinobutanamide <=> 4-Guanidinobutanoate. 4-Guanidinobutanamide + H2O <=> 4-Guanidinobutanoate + Ammonia (R03180, EC 3.5.1.4). Catalysed by amidase: NIES37_43920.
* Indole <=> L-Tryptophan. L-Serine + Indole <=> L-Tryptophan + H2O (R00674, EC 4.2.1.20). Catalysed by tryptophan synthase alpha chain: NIES37_05270; tryptophan synthase beta chain: trpB.
* Pyridoxal phosphate <=> Pyridoxamine phosphate. Pyridoxamine phosphate + H2O + Oxygen <=> Pyridoxal phosphate + Ammonia + Hydrogen peroxide (R00277, EC 1.4.3.5). Catalysed by pyridoxamine 5'-phosphate oxidase: NIES37_06640, NIES37_53360.
* D-Glucono-1,5-lactone <=> beta-D-Glucose. beta-D-Glucose + NAD+ <=> D-Glucono-1,5-lactone + NADH + H+ (R01520, EC 1.1.1.47). Catalysed by glucose 1-dehydrogenase: NIES37_23730, NIES37_32730, NIES37_35880.
* D-Glucono-1,5-lactone <=> beta-D-Glucose. beta-D-Glucose + NADP+ <=> D-Glucono-1,5-lactone + NADPH + H+ (R01521, EC 1.1.1.47). Catalysed by glucose 1-dehydrogenase: NIES37_23730, NIES37_32730, NIES37_35880.
* D-Gluconic acid <=> 6-Phospho-D-gluconate. ATP + D-Gluconic acid <=> ADP + 6-Phospho-D-gluconate (R01737, EC 2.7.1.12). Catalysed by gluconokinase: NIES37_20220.
* O-Phospho-L-serine <=> L-Cysteine. O-Phospho-L-serine + Hydrogen sulfide <=> L-Cysteine + Orthophosphate (R07274, EC 2.5.1.47). Catalysed by cysteine synthase: NIES37_54590, NIES37_68220.
* Thiamine <=> 5-(2-Hydroxyethyl)-4-methylthiazole + 4-Amino-5-hydroxymethyl-2-methylpyrimidine. Thiamine + H2O <=> 4-Amino-5-hydroxymethyl-2-methylpyrimidine + 5-(2-Hydroxyethyl)-4-methylthiazole + H+ (R02133, EC 3.5.99.2). Catalysed by thiaminase (transcriptional activator TenA): NIES37_43350.
* 4-Amino-5-aminomethyl-2-methylpyrimidine <=> 4-Amino-5-hydroxymethyl-2-methylpyrimidine. 4-Amino-5-aminomethyl-2-methylpyrimidine + H2O <=> 4-Amino-5-hydroxymethyl-2-methylpyrimidine + Ammonia (R09993, EC 3.5.99.2). Catalysed by thiaminase (transcriptional activator TenA): NIES37_43350.
* dTTP <=> dTMP. dTTP + H2O <=> dTMP + Diphosphate (R11323, EC 3.6.1.-). Catalysed by nucleoside triphosphate pyrophosphatase: NIES37_21070.
* Thymidine <=> dTMP. dTMP + H2O <=> Thymidine + Orthophosphate (R01569, EC 3.1.3.5). Catalysed by 5'/3'-nucleotidase: NIES37_47450, NIES37_54290.
* 7,8-Diaminononanoate <=> 8-Amino-7-(carboxyamino)nonanoate. 7,8-Diaminononanoate + CO2 <=> 8-Amino-7-(carboxyamino)nonanoate (R12933, EC 6.3.3.3). Catalysed by dethiobiotin synthetase: NIES37_09630.
* Biotin <=> Biotinyl-5'-AMP. ATP + Biotin <=> Diphosphate + Biotinyl-5'-AMP (R01074, EC 6.3.4.15). Catalysed by BirA family transcriptional regulator, biotin operon repressor / biotin---[acetyl-CoA-carboxylase] ligase: NIES37_55350.
* Biotinyl-5'-AMP <=> Holo-[carboxylase]. Biotinyl-5'-AMP + Apo-[carboxylase] <=> AMP + Holo-[carboxylase] (R05145, EC 6.3.4.15). Catalysed by BirA family transcriptional regulator, biotin operon repressor / biotin---[acetyl-CoA-carboxylase] ligase: NIES37_55350.
* Urea <=> HCO3-. Urea + 2 H2O <=> HCO3- + 2 Ammonia (R13420, EC 3.5.1.5). Catalysed by urease subunit alpha: NIES37_42100; urease subunit beta: NIES37_42130; urease subunit gamma: ureA (NIES37_42140).
* HCO3- <=> CO2. HCO3- + H+ <=> CO2 + H2O (R10092, EC 4.2.1.1). Catalysed by carbonic anhydrase: NIES37_27020, NIES37_32040, NIES37_37180, NIES37_45630, NIES37_54840, NIES37_55400.
* Starch <=> Dextrin. Starch <=> Dextrin + Maltose (R02112, EC 3.2.1.1, 3.2.1.133). Catalysed by alpha-amylase: NIES37_18620; cyclomaltodextrinase / maltogenic alpha-amylase / neopullulanase: NIES37_25160.
* Starch <=> Cyclomaltodextrin (R11260, EC 2.4.1.19). Catalysed by cyclomaltodextrin glucanotransferase: NIES37_52900, NIES37_64100.
* Cyclomaltodextrin <=> Maltodextrin. Cyclomaltodextrin + H2O <=> Maltodextrin (R03122, EC 3.2.1.54). Catalysed by cyclomaltodextrinase / maltogenic alpha-amylase / neopullulanase: NIES37_25160.
* Maltodextrin <=> Maltose. Maltodextrin + H2O <=> Maltose (R11262, EC 3.2.1.1, 3.2.1.133). Catalysed by alpha-amylase: NIES37_18620; cyclomaltodextrinase / maltogenic alpha-amylase / neopullulanase: NIES37_25160.
* Maltose <=> D-Glucose. Maltose + H2O <=> 2 D-Glucose (R00028, EC 3.2.1.20). Catalysed by alpha-glucosidase: NIES37_26380.
* Maltose <=> D-Glucose. Amylose + n D-Glucose <=> n Maltose (R05196, EC 2.4.1.25). Catalysed by 4-alpha-glucanotransferase: NIES37_56650.
* 4a-Hydroxytetrahydrobiopterin <=> Dihydrobiopterin. 4a-Hydroxytetrahydrobiopterin <=> Dihydrobiopterin + H2O (R04734, EC 4.2.1.96). Catalysed by 4a-hydroxytetrahydrobiopterin dehydratase: NIES37_54630.
* L-Ornithine <=> L-Proline. L-Ornithine <=> L-Proline + Ammonia (R00671, EC 4.3.1.12). Catalysed by arginine dihydrolase / ornithine cyclodeaminase: NIES37_11310.
* Tyramine <=> 4-Hydroxyphenylacetaldehyde. Tyramine + H2O + Oxygen <=> 4-Hydroxyphenylacetaldehyde + Ammonia + Hydrogen peroxide (R02382, EC 1.4.3.21). Catalysed by primary-amine oxidase: tynA.
* 1,3-Diaminopropane <=> 3-Aminopropanal. 1,3-Diaminopropane + Oxygen + H2O <=> 3-Aminopropanal + Ammonia + Hydrogen peroxide (R03139, EC 1.4.3.21). Catalysed by primary-amine oxidase: tynA.
* N-Acylsphingosine <=> Glucosylceramide. Glucosylceramide + H2O <=> D-Glucose + N-Acylsphingosine (R01498, EC 3.2.1.45). Catalysed by non-lysosomal glucosylceramidase: NIES37_63430.
* Reduced FMN <=> FMN. Reduced FMN + NADP+ <=> FMN + NADPH + H+ (R05706, EC 1.5.1.38). Catalysed by FMN reductase: NIES37_27380.
* Reduced FMN <=> Prenylated FMNH2. Dimethylallyl phosphate + Reduced FMN <=> Prenylated FMNH2 + Orthophosphate (R11225, EC 2.5.1.129). Catalysed by flavin prenyltransferase: NIES37_06180.
* S-(Hydroxymethyl)glutathione <=> S-Formylglutathione. S-(Hydroxymethyl)glutathione + NAD+ <=> S-Formylglutathione + NADH + H+ (R06983, EC 1.1.1.284). Catalysed by S-(hydroxymethyl)glutathione dehydrogenase / alcohol dehydrogenase: NIES37_63620.
* S-Formylglutathione <=> Formate. S-Formylglutathione + H2O <=> Formate + Glutathione (R00527, EC 3.1.2.12). Catalysed by S-formylglutathione hydrolase: aroE (NIES37_60770).
* Molybdoenzyme molybdenum cofactor <=> Cytidylyl molybdenum cofactor. Molybdoenzyme molybdenum cofactor + CTP <=> Cytidylyl molybdenum cofactor + Diphosphate (R11582, EC 2.7.7.76). Catalysed by molybdenum cofactor cytidylyltransferase: NIES37_46580.
* Dopamine <=> 3,4-Dihydroxyphenylacetaldehyde. Dopamine + H2O + Oxygen <=> 3,4-Dihydroxyphenylacetaldehyde + Ammonia + Hydrogen peroxide (R04300, EC 1.4.3.21). Catalysed by primary-amine oxidase: tynA.
* 5-Oxoproline <=> L-Glutamate. ATP + 5-Oxoproline + 2 H2O <=> ADP + Orthophosphate + L-Glutamate (R00251, EC 3.5.2.9). Catalysed by 5-oxoprolinase (ATP-hydrolysing): NIES37_03660.
* Propanoate <=> Propanoyl-CoA. ATP + Propanoate + CoA <=> AMP + Diphosphate + Propanoyl-CoA (R00925, EC 6.2.1.1). Catalysed by acetyl-CoA synthetase: NIES37_11990.
* Propanoate <=> Propanoyl phosphate. ATP + Propanoate <=> ADP + Propanoyl phosphate (R01353, EC 2.7.2.1). Catalysed by acetate kinase: NIES37_41080.
* D-Tagatose 6-phosphate <=> D-Tagatose 1,6-bisphosphate. D-Tagatose 6-phosphate + ATP <=> D-Tagatose 1,6-bisphosphate + ADP (R03236, EC 2.7.1.11). Catalysed by ATP-dependent phosphofructokinase / diphosphate-dependent phosphofructokinase: NIES37_21390, NIES37_23140.
* myo-Inositol 4-phosphate <=> myo-Inositol. myo-Inositol 4-phosphate + H2O <=> myo-Inositol + Orthophosphate (R01186, EC 3.1.3.25). Catalysed by myo-inositol-1(or 4)-monophosphatase: NIES37_43430, NIES37_54780.
* Glycerone <=> Glycerone phosphate. Phosphoenolpyruvate + Glycerone <=> Pyruvate + Glycerone phosphate (R01012, EC 2.7.1.121). Catalysed by phosphoenolpyruvate---glycerone phosphotransferase subunit DhaK: NIES37_24650; phosphoenolpyruvate---glycerone phosphotransferase subunit DhaL: NIES37_24670.
* 4-Aminobutyraldehyde <=> 4-Aminobutanoate. 4-Aminobutyraldehyde + NADP+ + H2O <=> 4-Aminobutanoate + NADPH + H+ (R01986, EC 1.2.1.3). Catalysed by aldehyde dehydrogenase (NAD+): NIES37_00160, NIES37_42040.
* 4-Aminobutyraldehyde <=> 4-Aminobutanoate. 4-Aminobutyraldehyde + NAD+ + H2O <=> 4-Aminobutanoate + NADH + H+ (R02549, EC 1.2.1.3). Catalysed by aldehyde dehydrogenase (NAD+): NIES37_00160, NIES37_42040.
* N-Methylputrescine <=> 1-Methylpyrrolinium. N-Methylputrescine + Oxygen + H+ <=> 1-Methylpyrrolinium + Hydrogen peroxide + Ammonia (R04027, EC 1.4.3.21). Catalysed by primary-amine oxidase: tynA.
* 3,4-Dihydroxymandelaldehyde <=> 3,4-Dihydroxyphenylethyleneglycol. 3,4-Dihydroxyphenylethyleneglycol + NAD+ <=> 3,4-Dihydroxymandelaldehyde + NADH + H+ (R04880, EC 1.1.1.1). Catalysed by S-(hydroxymethyl)glutathione dehydrogenase / alcohol dehydrogenase: NIES37_63620; acetaldehyde dehydrogenase / alcohol dehydrogenase: NIES37_48230; alcohol dehydrogenase, propanol-preferring: NIES37_29130.
* Creatinine <=> Creatine. Creatinine + H2O <=> Creatine (R01884, EC 3.5.2.10). Catalysed by creatinine amidohydrolase: NIES37_28080, NIES37_64690.
* Creatinine <=> N-Methylhydantoin. Creatinine + H2O <=> N-Methylhydantoin + Ammonia (R02922, EC 3.5.4.21). Catalysed by cytosine/creatinine deaminase: NIES37_30520.
* N-Methylhydantoin <=> N-Carbamoylsarcosine. ATP + N-Methylhydantoin + 2 H2O <=> ADP + Orthophosphate + N-Carbamoylsarcosine (R03187, EC 3.5.2.14). Catalysed by N-methylhydantoinase B: NIES37_03630.
* L-Glutamate 5-semialdehyde <=> L-Glutamate. L-Glutamate 5-semialdehyde + NAD+ + H2O <=> L-Glutamate + NADH + H+ (R00245, EC 1.2.1.88). Catalysed by RHH-type transcriptional regulator, proline utilization regulon repressor / proline dehydrogenase / delta 1-pyrroline-5-carboxylate dehydrogenase: NIES37_20790.
* 3'-Phosphoadenylyl sulfate <=> Adenylyl sulfate. 3'-Phosphoadenylyl sulfate + H2O <=> Adenylyl sulfate + Orthophosphate (R00508, EC 3.1.3.7). Catalysed by 3'(2'), 5'-bisphosphate nucleotidase: NIES37_18490.
* UDP-L-arabinose <=> UDP-L-arabinofuranose (R09009, EC 5.4.99.9). Catalysed by UDP-galactopyranose mutase: NIES37_32350, NIES37_61600.
* sn-Glycerol 3-phosphate <=> Glycerone phosphate. sn-Glycerol 3-phosphate + NAD+ <=> Glycerone phosphate + NADH + H+ (R00842, EC 1.1.1.94). Catalysed by glycerol-3-phosphate dehydrogenase (NAD(P)+): NIES37_41010.
* sn-Glycerol 3-phosphate <=> Glycerone phosphate. sn-Glycerol 3-phosphate + NADP+ <=> Glycerone phosphate + NADPH + H+ (R00844, EC 1.1.1.94). Catalysed by glycerol-3-phosphate dehydrogenase (NAD(P)+): NIES37_41010.
* sn-Glycerol 3-phosphate <=> Glycerol. ATP + Glycerol <=> ADP + sn-Glycerol 3-phosphate (R00847, EC 2.7.1.30). Catalysed by glycerol kinase: glpK (NIES37_34210).
* sn-Glycerol 3-phosphate <=> 1-Acyl-sn-glycerol 3-phosphate. Acyl phosphate + sn-Glycerol 3-phosphate <=> 1-Acyl-sn-glycerol 3-phosphate + Orthophosphate (R12241, EC 2.3.1.275). Catalysed by acyl phosphate:glycerol-3-phosphate acyltransferase: NIES37_02970.
* 1,2-Diacyl-sn-glycerol <=> Phosphatidate. ATP + 1,2-Diacyl-sn-glycerol <=> ADP + Phosphatidate (R02240, EC 2.7.1.107). Catalysed by diacylglycerol kinase (ATP): NIES37_46870.
* 1,2-Diacyl-sn-glycerol <=> 3-D-Glucosyl-1,2-diacylglycerol. UDP-glucose + 1,2-Diacyl-sn-glycerol <=> UDP + 3-D-Glucosyl-1,2-diacylglycerol (R02689, EC 2.4.1.336). Catalysed by 1,2-diacylglycerol 3-beta-glucosyltransferase: NIES37_05100, NIES37_65130.
* 3-D-Glucosyl-1,2-diacylglycerol <=> 1,2-Diacyl-3-beta-D-galactosyl-sn-glycerol (R11080, EC 5.1.3.34). Catalysed by monoglucosyldiacylglycerol epimerase: NIES37_24710.
* N-Acetyl-D-glucosamine 6-phosphate <=> D-Glucosamine 6-phosphate. N-Acetyl-D-glucosamine 6-phosphate + H2O <=> D-Glucosamine 6-phosphate + Acetate (R02059, EC 3.5.1.25). Catalysed by N-acetylglucosamine-6-phosphate deacetylase: NIES37_06870.
* N-Acetyl-D-glucosamine 6-phosphate <=> N-Acetyl-D-mannosamine 6-phosphate (R02087, EC 5.1.3.9). Catalysed by N-acylglucosamine-6-phosphate 2-epimerase: NIES37_41070.
* N-Acetyl-D-glucosamine 6-phosphate <=> N-Acetylmuramic acid 6-phosphate. (R)-Lactate + N-Acetyl-D-glucosamine 6-phosphate <=> N-Acetylmuramic acid 6-phosphate + H2O (R08555, EC 4.2.1.126). Catalysed by N-acetylmuramic acid 6-phosphate etherase: murQ (NIES37_17100).
* 3-(Methylthio)propanoate <=> 1,2-Dihydroxy-5-(methylthio)pent-1-en-3-one. 1,2-Dihydroxy-5-(methylthio)pent-1-en-3-one + Oxygen <=> 3-(Methylthio)propanoate + Formate + CO (R07363, EC 1.13.11.53). Catalysed by 1,2-dihydroxy-3-keto-5-methylthiopentene dioxygenase: NIES37_21210, NIES37_23180.
* CDP-diacylglycerol <=> Phosphatidylglycerophosphate. CDP-diacylglycerol + sn-Glycerol 3-phosphate <=> CMP + Phosphatidylglycerophosphate (R01801, EC 2.7.8.5). Catalysed by CDP-diacylglycerol---glycerol-3-phosphate 3-phosphatidyltransferase: NIES37_18810, NIES37_55420.
* Cardiolipin <=> Phosphatidylglycerol. 2 Phosphatidylglycerol <=> Cardiolipin + Glycerol (R07390, EC 2.7.8.-). Catalysed by cardiolipin synthase A/B: NIES37_03330.
* D-Glucose 6-phosphate <=> D-Glucose. ATP + D-Glucose <=> ADP + D-Glucose 6-phosphate (R00299, EC 2.7.1.2). Catalysed by glucokinase: NIES37_62810; glucokinase: NIES37_11370, NIES37_42300.
* D-Glucose 6-phosphate <=> D-Fructose 6-phosphate (R00771, EC 5.3.1.9). Catalysed by glucose-6-phosphate isomerase: NIES37_53210.
* Glutathione <=> Cys-Gly. Glutathione + H2O <=> Cys-Gly + L-Glutamate (R00494, EC 3.4.19.13). Catalysed by gamma-glutamyltranspeptidase / glutathione hydrolase: NIES37_06010, NIES37_30160.
* Cys-Gly <=> Glycine + L-Cysteine. Cys-Gly + H2O <=> L-Cysteine + Glycine (R00899, EC 3.4.11.1, 3.4.11.2). Catalysed by leucyl aminopeptidase: NIES37_10930; aminopeptidase N: NIES37_54520.
* Glutathione <=> (5-L-Glutamyl)-L-amino acid. Glutathione + L-Amino acid <=> Cys-Gly + (5-L-Glutamyl)-L-amino acid (R01262, EC 2.3.2.2). Catalysed by gamma-glutamyltranspeptidase / glutathione hydrolase: NIES37_06010, NIES37_30160.
* Glutathione <=> R-S-Glutathione. RX + Glutathione <=> Halide + R-S-Glutathione (R03522, EC 2.5.1.18). Catalysed by glutathione S-transferase: NIES37_08940, NIES37_15160, NIES37_18990, NIES37_23030, NIES37_24630, NIES37_37060, NIES37_37100, NIES37_44150, NIES37_44480, NIES37_65510.
* R-S-Glutathione <=> R-S-Cysteinylglycine. R-S-Glutathione + H2O <=> R-S-Cysteinylglycine + L-Glutamate (R03916, EC 2.3.2.2). Catalysed by gamma-glutamyltranspeptidase / glutathione hydrolase: NIES37_06010, NIES37_30160.
* R-S-Cysteinylglycine <=> S-Substituted L-cysteine. R-S-Cysteinylglycine + H2O <=> S-Substituted L-cysteine + Glycine (R04951, EC 3.4.11.1, 3.4.11.2). Catalysed by leucyl aminopeptidase: NIES37_10930; aminopeptidase N: NIES37_54520.
* Glutathione disulfide <=> Glutathione. 2 Glutathione + NADP+ <=> Glutathione disulfide + NADPH + H+ (R00115, EC 1.8.1.7). Catalysed by glutathione reductase (NADPH): gor (NIES37_06780), NIES37_07080.
* Glutathione disulfide <=> Glutathione. Hydrogen peroxide + 2 Glutathione <=> Glutathione disulfide + 2 H2O (R00274, EC 1.11.1.9). Catalysed by glutathione peroxidase: NIES37_31850.
* Glutathione disulfide <=> Glutathione. 2 Glutathione + ROOH <=> Glutathione disulfide + H2O + ROH (R12578, EC 1.11.1.27). Catalysed by glutathione-dependent peroxiredoxin: NIES37_31730.
